A KEGG organism pathway
Organism: Aeromonas schubertii (Prokaryotes > Bacteria > other Gammaproteobacteria > Aeromonas)
Derived from the reference map by orthology, which does not show that the pathway is active here.
Only part of this genome's gene assignments is listed here. (part 4 of 8)

Reaction sequence 41:
4) Molybdopterin <=> Adenylated molybdopterin. ATP + Molybdopterin <=> Diphosphate + Adenylated molybdopterin (R09726, EC 2.7.7.75). Catalysed by molybdopterin adenylyltransferase: moaB (WL1483_1353); molybdopterin adenylyltransferase: mog (WL1483_880).
5) Adenylated molybdopterin <=> Molybdoenzyme molybdenum cofactor. Adenylated molybdopterin + Molybdate <=> Molybdoenzyme molybdenum cofactor + AMP + H2O (R09735, EC 2.10.1.1). Catalysed by molybdopterin molybdotransferase: moeA (WL1483_1548), moeA (WL1483_2535).

Reaction sequence 42:
1) L-Glutamate <=> 4-Aminobutanoate. L-Glutamate <=> 4-Aminobutanoate + CO2 (R00261, EC 4.1.1.15). Catalysed by glutamate decarboxylase: WL1483_992.
2) 4-Aminobutanoate <=> Succinate semialdehyde. 4-Aminobutanoate + 2-Oxoglutarate <=> Succinate semialdehyde + L-Glutamate (R01648, EC 2.6.1.19). Catalysed by 4-aminobutyrate aminotransferase / (S)-3-amino-2-methylpropionate transaminase / 5-aminovalerate transaminase: davT (WL1483_1407).
3) Succinate semialdehyde <=> Succinate. Succinate semialdehyde + NAD+ + H2O <=> Succinate + NADH + H+ (R00713, EC 1.2.1.16). Catalysed by succinate-semialdehyde dehydrogenase / glutarate-semialdehyde dehydrogenase: davD (WL1483_3169). Alternatively: Succinate semialdehyde + NADP+ + H2O <=> Succinate + NADPH + H+ (R00714, EC 1.2.1.16, 1.2.1.79). Catalysed by succinate-semialdehyde dehydrogenase / glutarate-semialdehyde dehydrogenase: davD.

Reaction sequence 43:
1) IMP <=> N6-(1,2-Dicarboxyethyl)-AMP. GTP + IMP + L-Aspartate <=> GDP + Orthophosphate + N6-(1,2-Dicarboxyethyl)-AMP (R01135, EC 6.3.4.4). Catalysed by adenylosuccinate synthase: purA2 (WL1483_3853).
2) N6-(1,2-Dicarboxyethyl)-AMP <=> AMP. N6-(1,2-Dicarboxyethyl)-AMP <=> Fumarate + AMP (R01083, EC 4.3.2.2). Catalysed by adenylosuccinate lyase: purB.
3) AMP <=> ADP. ATP + AMP <=> 2 ADP (R00127, EC 2.7.4.3). Catalysed by adenylate kinase: adk (WL1483_1794).
4) ADP <=> ATP. ATP + NDP <=> ADP + Nucleoside triphosphate (R00331, EC 2.7.4.6). Catalysed by nucleoside-diphosphate kinase: ndk.

Reaction sequence 44:
1) D-Ribulose 5-phosphate <=> D-Arabinose 5-phosphate. D-Arabinose 5-phosphate <=> D-Ribulose 5-phosphate (R01530, EC 5.3.1.13). Catalysed by arabinose-5-phosphate isomerase: kdsD (WL1483_1872).
2) D-Arabinose 5-phosphate <=> 3-Deoxy-D-manno-octulosonate 8-phosphate. 3-Deoxy-D-manno-octulosonate 8-phosphate + Orthophosphate <=> Phosphoenolpyruvate + D-Arabinose 5-phosphate + H2O (R03254, EC 2.5.1.55). Catalysed by 2-dehydro-3-deoxyphosphooctonate aldolase (KDO 8-P synthase): kdsA (WL1483_2126).
3) 3-Deoxy-D-manno-octulosonate 8-phosphate <=> 3-Deoxy-D-manno-octulosonate. 3-Deoxy-D-manno-octulosonate 8-phosphate + H2O <=> 3-Deoxy-D-manno-octulosonate + Orthophosphate (R03350, EC 3.1.3.45). Catalysed by 3-deoxy-D-manno-octulosonate 8-phosphate phosphatase (KDO 8-P phosphatase): kdsC (WL1483_3748).
4) 3-Deoxy-D-manno-octulosonate <=> CMP-3-deoxy-D-manno-octulosonate. CTP + 3-Deoxy-D-manno-octulosonate <=> Diphosphate + CMP-3-deoxy-D-manno-octulosonate (R03351, EC 2.7.7.38). Catalysed by 3-deoxy-manno-octulosonate cytidylyltransferase (CMP-KDO synthetase): kdsB (WL1483_4044).

Reaction sequence 45:
1) Tetrahydrofolate <=> 5,10-Methylenetetrahydrofolate. 5,10-Methylenetetrahydrofolate + Glycine + H2O <=> Tetrahydrofolate + L-Serine (R00945, EC 2.1.2.1). Catalysed by glycine hydroxymethyltransferase: glyA (WL1483_809).
2) 5,10-Methylenetetrahydrofolate <=> 5,10-Methenyltetrahydrofolate. 5,10-Methylenetetrahydrofolate + NADP+ <=> 5,10-Methenyltetrahydrofolate + NADPH (R01220, EC 1.5.1.5). Catalysed by methylenetetrahydrofolate dehydrogenase (NADP+) / methenyltetrahydrofolate cyclohydrolase: folD (WL1483_2101).
3) 5,10-Methenyltetrahydrofolate <=> 10-Formyltetrahydrofolate. 5,10-Methenyltetrahydrofolate + H2O <=> 10-Formyltetrahydrofolate + H+ (R01655, EC 3.5.4.9). Catalysed by methylenetetrahydrofolate dehydrogenase (NADP+) / methenyltetrahydrofolate cyclohydrolase: folD.
4) 10-Formyltetrahydrofolate <=> Tetrahydrofolate. Tetrahydrofolate + Formate + ATP <=> ADP + Orthophosphate + 10-Formyltetrahydrofolate (R00943, EC 6.3.4.3). Catalysed by formate--tetrahydrofolate ligase: fhs (WL1483_2220).

Reaction sequence 46 (genes listed for only part of it):
1) L-Histidine <=> Urocanate. L-Histidine <=> Urocanate + Ammonia (R01168, EC 4.3.1.3). Catalysed by histidine ammonia-lyase: WL1483_1446, hutH (WL1483_1779).
2) Urocanate <=> 4-Imidazolone-5-propanoate. 4-Imidazolone-5-propanoate <=> Urocanate + H2O (R02914, EC 4.2.1.49). Catalysed by urocanate hydratase: hutU (WL1483_1115).
3) 4-Imidazolone-5-propanoate <=> N-Formimino-L-glutamate. 4-Imidazolone-5-propanoate + H2O <=> N-Formimino-L-glutamate (R02288, EC 3.5.2.7). Catalysed by imidazolonepropionase: hutI (WL1483_2035).
4) N-Formimino-L-glutamate <=> N-Formyl-L-glutamate. Reaction R02286.
5) N-Formyl-L-glutamate <=> L-Glutamate. Reaction R00525.
  Alternative to steps 4-5: N-Formimino-L-glutamate <=> L-Glutamate. N-Formimino-L-glutamate + H2O <=> L-Glutamate + Formamide (R02285, EC 3.5.3.8). Catalysed by formiminoglutamase: hutG (WL1483_2670).

Reaction sequence 47:
1) Sulfate <=> Adenylyl sulfate. ATP + Sulfate <=> Diphosphate + Adenylyl sulfate (R00529, EC 2.7.7.4). Catalysed by sulfate adenylyltransferase subunit 1: cysN (WL1483_2805); sulfate adenylyltransferase subunit 2: cysD (WL1483_2358).
2) Adenylyl sulfate <=> 3'-Phosphoadenylyl sulfate. ATP + Adenylyl sulfate <=> ADP + 3'-Phosphoadenylyl sulfate (R00509, EC 2.7.1.25). Catalysed by adenylylsulfate kinase: cysC (WL1483_4051).
3) 3'-Phosphoadenylyl sulfate <=> Sulfite. Thioredoxin + 3'-Phosphoadenylyl sulfate <=> Thioredoxin disulfide + Sulfite + Adenosine 3',5'-bisphosphate (R02021, EC 1.8.4.8). Catalysed by phosphoadenosine phosphosulfate reductase: cysH (WL1483_3499).
4) Sulfite <=> Hydrogen sulfide. Hydrogen sulfide + 3 NADP+ + 3 H2O <=> Sulfite + 3 NADPH + 3 H+ (R00858, EC 1.8.1.2). Catalysed by sulfite reductase (NADPH) flavoprotein alpha-component: cysJ (WL1483_3663); sulfite reductase (NADPH) hemoprotein beta-component: cysI (WL1483_968).

Reaction sequence 48:
1) alpha-D-Glucose <=> alpha-D-Glucose 6-phosphate. Reaction R01786 (glk), as in step 1 of reaction sequence 7. Alternatively: Reaction R02189 (ppgK), as in step 1 of reaction sequence 7.
2) alpha-D-Glucose 6-phosphate <=> D-Glucose 1-phosphate. D-Glucose 1-phosphate <=> alpha-D-Glucose 6-phosphate (R00959, EC 5.4.2.2). Catalysed by phosphoglucomutase: pgm (WL1483_1049).
3) D-Glucose 1-phosphate <=> UDP-glucose. UTP + D-Glucose 1-phosphate <=> Diphosphate + UDP-glucose (R00289, EC 2.7.7.9). Catalysed by UTP--glucose-1-phosphate uridylyltransferase: galU (WL1483_2682).

Reaction sequence 49:
1) Glycine + Lipoylprotein <=> [Protein]-S8-aminomethyldihydrolipoyllysine + CO2 (R03425, EC 1.4.4.2). Catalysed by glycine cleavage system P protein (glycine dehydrogenase): gcvP (WL1483_1243).
2) [Protein]-S8-aminomethyldihydrolipoyllysine + Tetrahydrofolate <=> Dihydrolipoylprotein + 5,10-Methylenetetrahydrofolate + Ammonia (R04125, EC 2.1.2.10). Catalysed by glycine cleavage system T protein (aminomethyltransferase): gcvT (WL1483_490).
3) Dihydrolipoylprotein <=> Lipoylprotein. Dihydrolipoylprotein + NAD+ <=> Lipoylprotein + NADH + H+ (R03815, EC 1.8.1.4). Catalysed by dihydrolipoyl dehydrogenase: lpd.
4) From the substrate of step 2: Glycine + Tetrahydrofolate <=> Ammonia + 5,10-Methylenetetrahydrofolate. Glycine + Tetrahydrofolate + NAD+ <=> 5,10-Methylenetetrahydrofolate + Ammonia + CO2 + NADH + H+ (R01221, EC 1.4.1.27). Catalysed by glycine cleavage system P protein (glycine dehydrogenase): gcvP; dihydrolipoyl dehydrogenase: lpd; glycine cleavage system T protein (aminomethyltransferase): gcvT; glycine cleavage system H protein: gcvH (WL1483_987).

Reaction sequence 50:
1) D-Galactose <=> alpha-D-Galactose (R10619, EC 5.1.3.3). Catalysed by aldose 1-epimerase: galM (WL1483_3267).
2) alpha-D-Galactose <=> alpha-D-Galactose 1-phosphate. ATP + alpha-D-Galactose <=> ADP + alpha-D-Galactose 1-phosphate (R01092, EC 2.7.1.6). Catalysed by galactokinase: galK (WL1483_3653).
3) alpha-D-Galactose 1-phosphate + UDP-glucose <=> UDP-alpha-D-galactose + D-Glucose 1-phosphate. UDP-glucose + alpha-D-Galactose 1-phosphate <=> D-Glucose 1-phosphate + UDP-alpha-D-galactose (R00955, EC 2.7.7.12). Catalysed by UDPglucose--hexose-1-phosphate uridylyltransferase: galT (WL1483_3664).
4) UDP-alpha-D-galactose <=> UDP-glucose. UDP-glucose <=> UDP-alpha-D-galactose (R00291, EC 5.1.3.2). Catalysed by UDP-glucose 4-epimerase: galE (WL1483_1057), galE (WL1483_4055).

Reaction sequence 51:
1) Nitrate <=> Nitrite. Nitrite + Acceptor + H2O <=> Nitrate + Reduced acceptor (R00798, EC 1.7.99.-). Catalysed by assimilatory nitrate reductase catalytic subunit: nasA (WL1483_2899); nitrate reductase (cytochrome): napA (WL1483_3411); nitrate reductase (cytochrome), electron transfer subunit: napB (WL1483_2286). Alternatively: 2 Ferrocytochrome + Nitrate <=> 2 Ferricytochrome + Nitrite + H2O (R03071, EC 1.9.6.1). Catalysed by nitrate reductase (cytochrome): napA.
2) Nitrite <=> Ammonia. Ammonia + 3 NAD+ + 2 H2O <=> Nitrite + 3 NADH + 3 H+ (R00787, EC 1.7.1.15). Catalysed by nitrite reductase (NADH) large subunit: nirB (WL1483_189), nasB (WL1483_3620); nitrite reductase (NADH) small subunit: WL1483_1690, nirD (WL1483_3916). Alternatively: Ammonia + 2 H2O + 6 Ferricytochrome c <=> Nitrite + 6 Ferrocytochrome c + 6 H+ (R05712, EC 1.7.2.2). Catalysed by nitrite reductase (cytochrome c-552): nrfA (WL1483_1193).

Reaction sequence 52:
1) 3-Methyl-2-oxobutanoic acid + Acetyl-CoA <=> alpha-Isopropylmalate. alpha-Isopropylmalate + CoA <=> Acetyl-CoA + 3-Methyl-2-oxobutanoic acid + H2O (R01213, EC 2.3.3.13). Catalysed by 2-isopropylmalate synthase: leuA (WL1483_3739).
2) alpha-Isopropylmalate => (2R,3S)-3-Isopropylmalate. alpha-Isopropylmalate <=> 2-Isopropylmaleate + H2O (R03968, EC 4.2.1.33). Catalysed by 3-isopropylmalate/(R)-2-methylmalate dehydratase large subunit: leuC (WL1483_3392); 3-isopropylmalate/(R)-2-methylmalate dehydratase small subunit: leuD (WL1483_732). Then: (2R,3S)-3-Isopropylmalate <=> 2-Isopropylmaleate + H2O (R04001, EC 4.2.1.33). Catalysed by 3-isopropylmalate/(R)-2-methylmalate dehydratase large subunit: leuC; 3-isopropylmalate/(R)-2-methylmalate dehydratase small subunit: leuD.
3) (2R,3S)-3-Isopropylmalate <=> 4-Methyl-2-oxopentanoate. (2R,3S)-3-Isopropylmalate + NAD+ <=> (2S)-2-Isopropyl-3-oxosuccinate + NADH + H+ (R04426, EC 1.1.1.85). Catalysed by 3-isopropylmalate dehydrogenase: leuB (WL1483_903). Then: 4-Methyl-2-oxopentanoate + CO2 <=> (2S)-2-Isopropyl-3-oxosuccinate (R01652). Non-enzymatic.

Reaction sequence 53 (genes listed for only part of it):
1) Acetyl-CoA <=> Malonyl-CoA. ATP + Acetyl-CoA + HCO3- <=> ADP + Orthophosphate + Malonyl-CoA (R00742, EC 6.4.1.2). Catalysed by acetyl-CoA carboxylase, biotin carboxylase subunit: accC (WL1483_1670); acetyl-CoA carboxylase carboxyl transferase subunit alpha: accA (WL1483_3628); acetyl-CoA carboxylase carboxyl transferase subunit beta: accD (WL1483_3683); acetyl-CoA carboxylase biotin carboxyl carrier protein: accB (WL1483_1227).
2) Malonyl-CoA <=> Malonyl-[acyl-carrier protein]. Malonyl-CoA + Acyl-carrier protein <=> CoA + Malonyl-[acyl-carrier protein] (R01626, EC 2.3.1.39). Catalysed by [acyl-carrier-protein] S-malonyltransferase: fabD (WL1483_2293).
3) From the substrate of step 1: Acetyl-CoA <=> Acetyl-[acyl-carrier protein]. Reaction R01624.
4) Acetyl-[acyl-carrier protein] + Malonyl-[acyl-carrier protein] <=> Acetoacetyl-[acp]. Reaction R04355 (fabB, WL1483_3940, fabF, WL1483_2850), as in step 1 of reaction sequence 1.
  Alternative to steps 3-4: Acetyl-CoA + Malonyl-[acyl-carrier protein] <=> Acetoacetyl-[acp]. Acetyl-CoA + Malonyl-[acyl-carrier protein] <=> Acetoacetyl-[acp] + CoA + CO2 (R10707, EC 2.3.1.180). Catalysed by 3-oxoacyl-[acyl-carrier-protein] synthase III: fabH2 (WL1483_113), fabH (WL1483_2900).

Reaction sequence 54:
1) Pyruvate + Thiamin diphosphate => 2-(alpha-Hydroxyethyl)thiamine diphosphate. Pyruvate + Thiamin diphosphate <=> 2-(alpha-Hydroxyethyl)thiamine diphosphate + CO2 (R00014, EC 1.2.4.1, 2.2.1.6). Catalysed by pyruvate dehydrogenase E1 component: aceE (WL1483_2434); acetolactate synthase I/II/III large subunit: ilvG, budB, ilvI; acetolactate synthase I/III small subunit: ilvH; acetolactate synthase II small subunit: ilvM.
2) 2-(alpha-Hydroxyethyl)thiamine diphosphate + Enzyme N6-(lipoyl)lysine <=> [Dihydrolipoyllysine-residue acetyltransferase] S-acetyldihydrolipoyllysine + Thiamin diphosphate (R03270, EC 1.2.4.1). Catalysed by pyruvate dehydrogenase E1 component: aceE.
3) [Dihydrolipoyllysine-residue acetyltransferase] S-acetyldihydrolipoyllysine => Acetyl-CoA + Enzyme N6-(dihydrolipoyl)lysine. Acetyl-CoA + Enzyme N6-(dihydrolipoyl)lysine <=> CoA + [Dihydrolipoyllysine-residue acetyltransferase] S-acetyldihydrolipoyllysine (R02569, EC 2.3.1.12). Catalysed by pyruvate dehydrogenase E2 component (dihydrolipoyllysine-residue acetyltransferase): aceF (WL1483_2950).
  Alternative to steps 1-3: Pyruvate <=> Acetyl-CoA. Pyruvate + CoA + NAD+ <=> Acetyl-CoA + CO2 + NADH + H+ (R00209, EC 1.2.1.104). Catalysed by pyruvate dehydrogenase E1 component: aceE; dihydrolipoyl dehydrogenase: lpd; pyruvate dehydrogenase E2 component (dihydrolipoyllysine-residue acetyltransferase): aceF. Alternatively: 2 Reduced ferredoxin + Acetyl-CoA + CO2 + 2 H+ <=> 2 Oxidized ferredoxin + Pyruvate + CoA (R01196, EC 1.2.7.1). Catalysed by pyruvate-ferredoxin/flavodoxin oxidoreductase: nifJ (WL1483_3102). Alternatively: Pyruvate + CoA + Oxidized flavodoxin <=> Acetyl-CoA + CO2 + Reduced flavodoxin (R10866, EC 1.2.8.1). Catalysed by pyruvate-ferredoxin/flavodoxin oxidoreductase: nifJ.
4) Enzyme N6-(dihydrolipoyl)lysine <=> Enzyme N6-(lipoyl)lysine. Reaction R07618 (lpd), as in step 6 of reaction sequence 3.

Reaction sequence 55:
1) D-Glucose 1-phosphate <=> dTDP-glucose. dTTP + D-Glucose 1-phosphate <=> Diphosphate + dTDP-glucose (R02328, EC 2.7.7.24). Catalysed by glucose-1-phosphate thymidylyltransferase: rmlA (WL1483_2270).
2) dTDP-glucose <=> dTDP-4-oxo-6-deoxy-D-glucose. dTDP-glucose <=> dTDP-4-oxo-6-deoxy-D-glucose + H2O (R06513, EC 4.2.1.46). Catalysed by dTDP-glucose 4,6-dehydratase: rfbB (WL1483_3491).
3) dTDP-4-oxo-6-deoxy-D-glucose <=> dTDP-4-dehydro-beta-L-rhamnose (R06514, EC 5.1.3.13). Catalysed by dTDP-4-dehydrorhamnose 3,5-epimerase: rfbC (WL1483_2493).
4) dTDP-4-dehydro-beta-L-rhamnose <=> dTDP-L-rhamnose. dTDP-L-rhamnose + NADP+ <=> dTDP-4-dehydro-beta-L-rhamnose + NADPH + H+ (R02777, EC 1.1.1.133). Catalysed by dTDP-4-dehydrorhamnose reductase: rfbD (WL1483_3701).

Reaction sequence 56 (genes listed for only part of it):
1) D-Glucose 1-phosphate <=> UDP-glucose. Reaction R00289 (galU), as in step 3 of reaction sequence 48.
2) UDP-glucose <=> Amylose. Reaction R00292.
3) From the substrate of step 1: D-Glucose 1-phosphate <=> ADP-glucose. ATP + D-Glucose 1-phosphate <=> Diphosphate + ADP-glucose (R00948, EC 2.7.7.27). Catalysed by glucose-1-phosphate adenylyltransferase: glgC1 (WL1483_2172), glgC (WL1483_3254).
4) ADP-glucose <=> Amylose. ADP-glucose + Amylose <=> ADP + Amylose (R02421, EC 2.4.1.21). Catalysed by starch synthase: glgA (WL1483_307).
5) Amylose <=> Starch (R02110, EC 2.4.1.18). Catalysed by 1,4-alpha-glucan branching enzyme: glgB (WL1483_3569).

Reaction sequence 57:
1) Octanoyl-[acp] <=> [Lipoyl-carrier protein E2]-N6-octanoyl-L-lysine. Octanoyl-[acp] + Lipoyl-carrier protein E2 <=> [Lipoyl-carrier protein E2]-N6-octanoyl-L-lysine + Acyl-carrier protein (R12427, EC 2.3.1.181). Catalysed by lipoyl(octanoyl) transferase: lipB (WL1483_3805).
2) [Lipoyl-carrier protein E2]-N6-octanoyl-L-lysine <=> Enzyme N6-(dihydrolipoyl)lysine. [Lipoyl-carrier protein E2]-N6-octanoyl-L-lysine + [Fe-S] cluster scaffold protein carrying a [4Fe-4S]2+ cluster + 2 S-Adenosyl-L-methionine + 2 Reduced [2Fe-2S] ferredoxin + 8 H+ <=> Enzyme N6-(dihydrolipoyl)lysine + [Fe-S] cluster scaffold protein + 2 Hydrogen sulfide + 4 Fe2+ + 2 L-Methionine + 2 5'-Deoxyadenosine + 2 Oxidized [2Fe-2S] ferredoxin (R12423, EC 2.8.1.8). Catalysed by lipoyl synthase: lipA (WL1483_3943).
3) From the substrate of step 1: Octanoyl-[acp] <=> [Glycine cleavage system H]-N6-octanoyl-L-lysine. Octanoyl-[acp] + Glycine cleavage system H <=> [Glycine cleavage system H]-N6-octanoyl-L-lysine + Acyl-carrier protein (R12428, EC 2.3.1.181). Catalysed by lipoyl(octanoyl) transferase: lipB.
4) [Glycine cleavage system H]-N6-octanoyl-L-lysine <=> Dihydrolipoylprotein. [Glycine cleavage system H]-N6-octanoyl-L-lysine + [Fe-S] cluster scaffold protein carrying a [4Fe-4S]2+ cluster + 2 S-Adenosyl-L-methionine + 2 Reduced [2Fe-2S] ferredoxin + 8 H+ <=> Dihydrolipoylprotein + [Fe-S] cluster scaffold protein + 2 Hydrogen sulfide + 4 Fe2+ + 2 L-Methionine + 2 5'-Deoxyadenosine + 2 Oxidized [2Fe-2S] ferredoxin (R12424, EC 2.8.1.8). Catalysed by lipoyl synthase: lipA.

Reaction sequence 58:
1) GMP <=> Guanosine. GMP + H2O <=> Guanosine + Orthophosphate (R01227, EC 3.1.3.5, 3.1.3.-). Catalysed by 5'-nucleotidase: WL1483_806, WL1483_879; 5'-nucleotidase: nagD; 5'/3'-nucleotidase: surE; 5'-nucleotidase / UDP-sugar diphosphatase: nutA; GMP/IMP 5'-nucleotidase: yrfG.
2) Guanosine <=> Guanine. Guanosine + Orthophosphate <=> Guanine + alpha-D-Ribose 1-phosphate (R02147, EC 2.4.2.1). Catalysed by purine-nucleoside phosphorylase: deoD3, deoD; purine-nucleoside/S-methyl-5'-thioadenosine phosphorylase / adenosine deaminase: WL1483_3335; purine/pyrimidine-nucleoside phosphorylase: WL1483_2613.
3) Guanine <=> Xanthine. Guanine + H2O <=> Xanthine + Ammonia (R01676, EC 3.5.4.3). Catalysed by guanine deaminase: guaD (WL1483_2791).
4) Xanthine <=> Urate. Reaction R02103 (xdhA, xdhB, xdhC), as in step 7 of reaction sequence 31.

Reaction sequence 59:
1) 1,6-Anhydro-N-acetyl-beta-muramate <=> N-Acetylmuramic acid 6-phosphate. ATP + 1,6-Anhydro-N-acetyl-beta-muramate + H2O <=> ADP + N-Acetylmuramic acid 6-phosphate (R12755, EC 2.7.1.170). Catalysed by anhydro-N-acetylmuramic acid kinase: anmK (WL1483_1086).
2) N-Acetylmuramic acid 6-phosphate <=> N-Acetylmuramate. N-Acetylmuramic acid 6-phosphate + H2O <=> N-Acetylmuramate + Orthophosphate (R11785, EC 3.1.3.105). Catalysed by N-acetyl-D-muramate 6-phosphate phosphatase: gph (WL1483_1320).
3) N-Acetylmuramate <=> N-Acetylmuramic acid alpha-1-phosphate. N-Acetylmuramate + ATP <=> N-Acetylmuramic acid alpha-1-phosphate + ADP (R11024, EC 2.7.1.221). Catalysed by N-acetylmuramate 1-kinase: WL1483_3237.
4) N-Acetylmuramic acid alpha-1-phosphate <=> UDP-N-acetylmuramate. N-Acetylmuramic acid alpha-1-phosphate + UTP <=> UDP-N-acetylmuramate + Diphosphate (R11025, EC 2.7.7.99). Catalysed by N-acetyl-alpha-D-muramate 1-phosphate uridylyltransferase: WL1483_1299.

Reaction sequence 60:
1) 3-Phospho-D-glycerate <=> 3-Phosphonooxypyruvate. 3-Phospho-D-glycerate + NAD+ <=> 3-Phosphonooxypyruvate + NADH + H+ (R01513, EC 1.1.1.95). Catalysed by D-3-phosphoglycerate dehydrogenase / 2-oxoglutarate reductase: serA (WL1483_1490), WL1483_3694.
2) 3-Phosphonooxypyruvate <=> O-Phospho-L-serine. O-Phospho-L-serine + 2-Oxoglutarate <=> 3-Phosphonooxypyruvate + L-Glutamate (R04173, EC 2.6.1.52). Catalysed by phosphoserine aminotransferase: serC.
3) O-Phospho-L-serine <=> L-Serine. O-Phospho-L-serine + H2O <=> L-Serine + Orthophosphate (R00582, EC 3.1.3.3). Catalysed by phosphoserine phosphatase: WL1483_4321, WL1483_521.

Reaction sequence 61:
1) Chorismate <=> Prephenate (R01715, EC 5.4.99.5). Catalysed by chorismate mutase / prephenate dehydratase: pheA (WL1483_1284); chorismate mutase / prephenate dehydrogenase: tyrA (WL1483_4344).
2) Prephenate <=> Phenylpyruvate. Prephenate <=> Phenylpyruvate + H2O + CO2 (R01373, EC 4.2.1.51). Catalysed by chorismate mutase / prephenate dehydratase: pheA.
3) Phenylpyruvate <=> L-Phenylalanine. L-Phenylalanine + 2-Oxoglutarate <=> Phenylpyruvate + L-Glutamate (R00694, EC 2.6.1.1, 2.6.1.57, 2.6.1.9). Catalysed by aspartate aminotransferase: aspC; histidinol-phosphate aminotransferase: hisC; aromatic-amino-acid transaminase: tyrB.

Reaction sequence 62:
1) L-Glutamate <=> L-Glutamyl 5-phosphate. ATP + L-Glutamate <=> ADP + L-Glutamyl 5-phosphate (R00239, EC 2.7.2.11). Catalysed by glutamate 5-kinase: proB (WL1483_4043).
2) L-Glutamyl 5-phosphate <=> L-Glutamate 5-semialdehyde. L-Glutamate 5-semialdehyde + Orthophosphate + NADP+ <=> L-Glutamyl 5-phosphate + NADPH + H+ (R03313, EC 1.2.1.41). Catalysed by glutamate-5-semialdehyde dehydrogenase: proA (WL1483_424).
3) L-Glutamate 5-semialdehyde <=> (S)-1-Pyrroline-5-carboxylate. L-Glutamate 5-semialdehyde <=> (S)-1-Pyrroline-5-carboxylate + H2O (R03314). Non-enzymatic.
4) (S)-1-Pyrroline-5-carboxylate <=> L-Proline. L-Proline + NADP+ <=> (S)-1-Pyrroline-5-carboxylate + NADPH + H+ (R01251, EC 1.5.1.2). Catalysed by pyrroline-5-carboxylate reductase: proC (WL1483_354).

Reaction sequence 63:
1) Phosphatidate <=> CDP-diacylglycerol. CTP + Phosphatidate <=> Diphosphate + CDP-diacylglycerol (R01799, EC 2.7.7.41). Catalysed by phosphatidate cytidylyltransferase: cdsA (WL1483_3579).
2) CDP-diacylglycerol <=> Phosphatidylserine. CDP-diacylglycerol + L-Serine <=> CMP + Phosphatidylserine (R01800, EC 2.7.8.8). Catalysed by CDP-diacylglycerol---serine O-phosphatidyltransferase: pssA (WL1483_1168).
3) Phosphatidylserine <=> Phosphatidylethanolamine. Phosphatidylserine <=> Phosphatidylethanolamine + CO2 (R02055, EC 4.1.1.65). Catalysed by phosphatidylserine decarboxylase: psd (WL1483_10), WL1483_3595.

Reaction sequence 64:
1) Carbamoyl phosphate + L-Ornithine <=> L-Citrulline. Carbamoyl phosphate + L-Ornithine <=> Orthophosphate + L-Citrulline (R01398, EC 2.1.3.3). Catalysed by ornithine carbamoyltransferase: argF (WL1483_1980), argF (WL1483_3814).
2) L-Citrulline + L-Aspartate <=> N-(L-Arginino)succinate. ATP + L-Citrulline + L-Aspartate <=> AMP + Diphosphate + N-(L-Arginino)succinate (R01954, EC 6.3.4.5). Catalysed by argininosuccinate synthase: argG (WL1483_1206).
3) N-(L-Arginino)succinate <=> L-Arginine + Fumarate. N-(L-Arginino)succinate <=> Fumarate + L-Arginine (R01086, EC 4.3.2.1). Catalysed by argininosuccinate lyase: argH (WL1483_443).

Reaction sequence 65:
1) L-Serine <=> O-Acetyl-L-serine. L-Serine + Acetyl-CoA <=> O-Acetyl-L-serine + CoA (R00586, EC 2.3.1.30). Catalysed by serine O-acetyltransferase: cysE (WL1483_1762).
2) O-Acetyl-L-serine + Hydrogen sulfide <=> L-Cysteine. O-Acetyl-L-serine + Hydrogen sulfide <=> L-Cysteine + Acetate (R00897, EC 2.5.1.47). Catalysed by cysteine synthase: cysK (WL1483_2587).

Reaction sequence 66:
1) L-Glutamate <=> gamma-L-Glutamyl-L-cysteine. ATP + L-Glutamate + L-Cysteine <=> ADP + Orthophosphate + gamma-L-Glutamyl-L-cysteine (R00894, EC 6.3.2.2). Catalysed by glutamate---cysteine ligase: gshA (WL1483_207).
2) gamma-L-Glutamyl-L-cysteine <=> Glutathione. ATP + gamma-L-Glutamyl-L-cysteine + Glycine <=> ADP + Orthophosphate + Glutathione (R00497, EC 6.3.2.3). Catalysed by glutathione synthase: gshB (WL1483_1970).

Reaction sequence 67:
1) Acetyl-CoA <=> Acetyl phosphate. Acetyl-CoA + Orthophosphate <=> CoA + Acetyl phosphate (R00230, EC 2.3.1.8). Catalysed by phosphate acetyltransferase: pta (WL1483_287).
2) Acetyl phosphate <=> Acetate. ATP + Acetate <=> ADP + Acetyl phosphate (R00315, EC 2.7.2.1). Catalysed by acetate kinase: ackA (WL1483_2377), ackA (WL1483_3938).

Reaction sequence 68:
1) Starch <=> D-Glucose 1-phosphate. Starch + Orthophosphate <=> Amylose + D-Glucose 1-phosphate (R02111, EC 2.4.1.1). Catalysed by glycogen phosphorylase: malP (WL1483_103); 4-alpha-glucanotransferase: malQ (WL1483_4188); pullulanase: WL1483_2884, pulA (WL1483_3007), pulA (WL1483_4281).
2) D-Glucose 1-phosphate <=> D-Glucose 6-phosphate (R08639, EC 5.4.2.2). Catalysed by phosphoglucomutase: pgm.

Reaction sequence 69:
1) L-Proline <=> (S)-1-Pyrroline-5-carboxylate. L-Proline + Quinone <=> (S)-1-Pyrroline-5-carboxylate + Hydroquinone (R01253, EC 1.5.5.2). Catalysed by RHH-type transcriptional regulator, proline utilization regulon repressor / proline dehydrogenase / delta 1-pyrroline-5-carboxylate dehydrogenase: putA (WL1483_3919).
2) (S)-1-Pyrroline-5-carboxylate <=> L-Glutamate 5-semialdehyde. L-Glutamate 5-semialdehyde <=> (S)-1-Pyrroline-5-carboxylate + H2O (R03314). Non-enzymatic.
3) L-Glutamate 5-semialdehyde <=> L-Glutamate. L-Glutamate 5-semialdehyde + NADP+ + H2O <=> L-Glutamate + NADPH + H+ (R13148, EC 1.2.1.88). Catalysed by RHH-type transcriptional regulator, proline utilization regulon repressor / proline dehydrogenase / delta 1-pyrroline-5-carboxylate dehydrogenase: putA.

Reaction sequence 70 (genes listed for only part of it):
1) CO2 + D-Ribulose 1,5-bisphosphate <=> 3-Phospho-D-glycerate. Reaction R00024.
2) 3-Phospho-D-glycerate <=> 3-Phospho-D-glyceroyl phosphate. Reaction R01512 (pgk), as in step 7 of reaction sequence 7.
3) 3-Phospho-D-glyceroyl phosphate <=> D-Glyceraldehyde 3-phosphate. Reaction R01061 (gap2, gapA), as in step 6 of reaction sequence 7.
4) D-Glyceraldehyde 3-phosphate <=> Glycerone phosphate. Reaction R01015 (tpiA), as in step 5 of reaction sequence 7.
5) D-Glyceraldehyde 3-phosphate + Glycerone phosphate <=> D-Fructose 1,6-bisphosphate. Reaction R01068 (fba), as in step 4 of reaction sequence 7.
6) D-Fructose 1,6-bisphosphate <=> D-Fructose 6-phosphate. Reaction R00762 (glpX, fbp), as in step 8 of reaction sequence 19.
7) D-Fructose 6-phosphate + D-Glyceraldehyde 3-phosphate <=> D-Erythrose 4-phosphate + D-Xylulose 5-phosphate. Reaction R01067 (tkt1), as in step 1 of reaction sequence 38.
8) D-Erythrose 4-phosphate + Glycerone phosphate <=> Sedoheptulose 1,7-bisphosphate. Sedoheptulose 1,7-bisphosphate <=> Glycerone phosphate + D-Erythrose 4-phosphate (R01829, EC 4.1.2.13). Catalysed by fructose-bisphosphate aldolase, class II: fba.
9) From the product of step 7: D-Erythrose 4-phosphate + D-Fructose 6-phosphate <=> Sedoheptulose 7-phosphate + D-Glyceraldehyde 3-phosphate. Reaction R08575 (tal), as in step 2 of reaction sequence 38.
10) From the product of step 8: Sedoheptulose 1,7-bisphosphate <=> Sedoheptulose 7-phosphate. Reaction R01845.
11) Sedoheptulose 7-phosphate + D-Glyceraldehyde 3-phosphate <=> D-Ribose 5-phosphate + D-Xylulose 5-phosphate. Reaction R01641 (tkt1), as in step 3 of reaction sequence 38.
12) D-Ribose 5-phosphate <=> D-Ribulose 5-phosphate. Reaction R01056 (rpiA), as in step 5 of reaction sequence 38.
13) From the product of step 11: D-Xylulose 5-phosphate <=> D-Ribulose 5-phosphate. Reaction R01529 (rpe), as in step 4 of reaction sequence 38.
14) D-Ribulose 5-phosphate <=> D-Ribulose 1,5-bisphosphate. ATP + D-Ribulose 5-phosphate <=> ADP + D-Ribulose 1,5-bisphosphate (R01523, EC 2.7.1.19). Catalysed by phosphoribulokinase: prkB (WL1483_4025).

Reaction sequence 71 (genes listed for only part of it):
1) Acetyl-CoA <=> Pyruvate. Reaction R01196 (nifJ), as in the alternative to steps 1-3 of reaction sequence 54. Alternatively: Reaction R10866 (nifJ), as in the alternative to steps 1-3 of reaction sequence 54.
2) Pyruvate <=> Phosphoenolpyruvate. ATP + Pyruvate + H2O <=> AMP + Phosphoenolpyruvate + Orthophosphate (R00199, EC 2.7.9.2). Catalysed by pyruvate, water dikinase: ppsA (WL1483_3388).
3) Phosphoenolpyruvate <=> Oxaloacetate. Orthophosphate + Oxaloacetate <=> H2O + Phosphoenolpyruvate + CO2 (R00345, EC 4.1.1.31). Catalysed by phosphoenolpyruvate carboxylase: ppc (WL1483_52).
4) Oxaloacetate <=> (S)-Malate. Reaction R00342 (mdh), as in step 10 of reaction sequence 3.
5) (S)-Malate <=> Fumarate. Reaction R01082 (WL1483_3139), as in step 9 of reaction sequence 3.
6) Fumarate <=> Succinate. Reaction R02164 (sdhA, sdhB, sdhC, sdhD, frdA, frdB, frdC, frdD), as in step 8 of reaction sequence 3.
7) Succinate <=> Succinyl-CoA. Reaction R00405 (sucD, sucC), as in step 7 of reaction sequence 3.
8) Succinyl-CoA <=> 2-Oxoglutarate. Reaction R01197.
9) 2-Oxoglutarate <=> Isocitrate. Reaction R00267 (icd), as in step 3 of reaction sequence 3.
10) Isocitrate <=> cis-Aconitate. Reaction R01900 (acnB), as in step 2 of reaction sequence 3.
11) cis-Aconitate <=> Citrate. Reaction R01325 (acnB), as in step 2 of reaction sequence 3.
12) Citrate <=> (3S)-Citryl-CoA. Reaction R01322.
13) (3S)-Citryl-CoA <=> Oxaloacetate + Acetyl-CoA. Reaction R00354.

Reaction sequence 72:
1) D-Glyceraldehyde 3-phosphate + Pyruvate <=> 1-Deoxy-D-xylulose 5-phosphate. Pyruvate + D-Glyceraldehyde 3-phosphate <=> 1-Deoxy-D-xylulose 5-phosphate + CO2 (R05636, EC 2.2.1.7). Catalysed by 1-deoxy-D-xylulose-5-phosphate synthase: dxs (WL1483_4093).
2) 1-Deoxy-D-xylulose 5-phosphate <=> 2-C-Methyl-D-erythritol 4-phosphate. 2-C-Methyl-D-erythritol 4-phosphate + NADP+ <=> 1-Deoxy-D-xylulose 5-phosphate + NADPH + H+ (R05688, EC 1.1.1.267). Catalysed by 1-deoxy-D-xylulose-5-phosphate reductoisomerase: dxr (WL1483_3252).
3) 2-C-Methyl-D-erythritol 4-phosphate <=> 4-(Cytidine 5'-diphospho)-2-C-methyl-D-erythritol. 2-C-Methyl-D-erythritol 4-phosphate + CTP <=> 4-(Cytidine 5'-diphospho)-2-C-methyl-D-erythritol + Diphosphate (R05633, EC 2.7.7.60). Catalysed by 2-C-methyl-D-erythritol 4-phosphate cytidylyltransferase: ispD (WL1483_3050).
4) 4-(Cytidine 5'-diphospho)-2-C-methyl-D-erythritol <=> 2-Phospho-4-(cytidine 5'-diphospho)-2-C-methyl-D-erythritol. 4-(Cytidine 5'-diphospho)-2-C-methyl-D-erythritol + ATP <=> 2-Phospho-4-(cytidine 5'-diphospho)-2-C-methyl-D-erythritol + ADP (R05634, EC 2.7.1.148). Catalysed by 4-diphosphocytidyl-2-C-methyl-D-erythritol kinase: ispE (WL1483_1196).
5) 2-Phospho-4-(cytidine 5'-diphospho)-2-C-methyl-D-erythritol <=> 2-C-Methyl-D-erythritol 2,4-cyclodiphosphate. 2-Phospho-4-(cytidine 5'-diphospho)-2-C-methyl-D-erythritol <=> 2-C-Methyl-D-erythritol 2,4-cyclodiphosphate + CMP (R05637, EC 4.6.1.12). Catalysed by 2-C-methyl-D-erythritol 2,4-cyclodiphosphate synthase: ispF (WL1483_2947).

The pathway described above: Metabolic pathways - Aeromonas schubertii
KEGG pathway asr01100
